AGORA2 Clostridium tyrobutyricum DSM 2637: Biotin metabolism
Organism: Clostridium tyrobutyricum DSM 2637
7 reactions and 9 genes.

1. 8-amino-7-oxononanoate synthase (AOXSr), EC 2.3.1.47
   L-alanine + H+ + Pimeloyl-CoA ⇌ 8-Amino-7-oxononanoate + CO2 + CoA  (cytosol)

2. adenosylmethionine-8-amino-7-oxononanoate transaminase (AMAOTr), EC 2.6.1.62
   8-Amino-7-oxononanoate + S-Adenosyl-L-methionine ⇌ S-Adenosyl-4-methylthio-2-oxobutanoate + 7,8-Diaminononanoate  (cytosol)
   Genes: 1121342.4.1448.peg or 1121342.4.74.peg

3. dethiobiotin synthase (DBTS), EC 6.3.3.3
   ATP + CO2 + 7,8-Diaminononanoate → ADP + Dethiobiotin + 3 H+ + phosphate  (cytosol)
   Genes: 1121342.4.75.peg

4. Biotin synthase (BTS4), EC 2.8.1.6
   S-Adenosyl-L-methionine + Dethiobiotin + Sulfur → Biotin + 5-Deoxyadenosine + H+ + L-methionine  (cytosol)
   Genes: 1121342.4.1279.peg

5. biotin-[acetyl-CoA-carboxylase] ligase, irreversible (BACCLi), EC 6.2.1.11, 6.3.4.9, 6.3.4.10, 6.3.4.11, 6.3.4.15
   Biotinyl-5-AMP + Diphosphate → ATP + Biotin + H+  (cytosol)
   Genes: g.207086.CDS.2111

6. biotin-carboxyl-carrier-protein:carbon-dioxide ligase (ADP-forming) (BTNCLi)
   Holocarboxylase (biotin covalent bound to Lys residue of apoC) + ATP + Bicarbonate → ADP + Carboxybiotin-carboxyl-carrier protein + H+ + phosphate  (cytosol)
   Genes: (g.207086.CDS.2089 or g.207086.CDS.1024) and g.207086.CDS.2111 and g.207086.CDS.2525 and g.207086.CDS.2111

7. Biotinidase (Biotin) (BTND1), EC 3.5.1.12
   Biocytin + H2O → Biotin + L-lysine  (cytosol)
   Genes: g.207086.CDS.1014

Genes: 1121342.4.1448.peg, 1121342.4.74.peg, g.207086.CDS.2111, g.207086.CDS.2089, g.207086.CDS.1024, g.207086.CDS.2525, g.207086.CDS.1014, 1121342.4.1279.peg, 1121342.4.75.peg